One subsystem of 765963.4 (emmamglass/Bacterial_Pathogens_GENRE_Database), a genome-scale metabolic model of Helicobacter pylori PeCan4: 8 reactions and 15 genes.
The model file names no subsystems; reactions are grouped by the subsystem or pathway that their identifiers have in BiGG, VMH, KEGG or MetaCyc, so a group may be only a fragment of its pathway.
The model names genes by KEGG entries, such as tsh:Tsac_0928. These are probably homologs, not this organism's own genes.

1. Hydrogen selenide:NADP+ oxidoreductase, EC 1.8.1.-, 1.8.1.9
   Selenite + 3 NADPH + 4 H+ ⇌ Selenide + 3 H2O + 3 NADP  (cytosol)
   Genes: tsh:Tsac_0928 or mhad:B586_16720 or hpc:HPPC_05670 or hpc:HPPC_04175

2. CHLREDRAFT_179884 aminotransferase-like protein [SP:A8JGE3_CHLRE], EC 4.4.1.16
   Selenocysteine + AH2 ⇌ L-Alanine + Selenide + A  (cytosol)
   Genes: sru:SRU_1149

3. methaneselenol:NADP+ oxidoreductase, EC 1.8.1.9
   Methylselenic acid + 2 NADPH + 3 H+ ⇌ Methaneselenol + 2 H2O + 2 NADP  (cytosol)
   Genes: tsh:Tsac_0928 or mhad:B586_16720 or hpc:HPPC_05670 or hpc:HPPC_04175

4. Selenocysteine synthase, EC 2.9.1.1
   Selenophosphate + L-Seryl-tRNA(Sec) ⇌ L-Selenocysteinyl-tRNA(Sec) + Phosphate + 2 H+  (cytosol)
   Genes: hpc:HPPC_07425

5. ATP:selenate adenylyltransferase, EC 2.7.7.4
   Selenate + ATP ⇌ Adenylylselenate + PPi  (cytosol)
   Genes: fla:SY85_11130 or pmob:HG718_01310 or bra:BRADO1063 or ahu:A6A40_03165 or ccoi:YSU_00810 or aol:S58_11700

6. Selenocystathionine L-homocysteine-lyase (deaminating), EC 4.4.1.8
   Selenocystathionine + H2O ⇌ Selenohomocysteine + NH3 + Pyruvate  (cytosol)
   Genes: hpc:HPPC_00540

7. 5-methyltetrahydropteroyltri-L-glutamate:L-selenohomocysteine Se-methyltransferase, EC 2.1.1.13, 2.1.1.14
   5-Methyltetrahydropteroyltri-L-glutamate + Selenohomocysteine ⇌ Tetrahydropteroyltri-L-glutamate + Selenomethionine  (cytosol)
   Genes: daa:AKL17_2636

8. Selenomethionine:tRNAMet ligase (AMP-forming), EC 6.1.1.10
   Selenomethionine + ATP + 2 H+ + tRNA(Met) ⇌ Selenomethionyl-tRNA(Met) + PPi + AMP  (cytosol)
   Genes: hpc:HPPC_05035

Genes: tsh:Tsac_0928, mhad:B586_16720, hpc:HPPC_05670, hpc:HPPC_04175, hpc:HPPC_07425, hpc:HPPC_05035, sru:SRU_1149, fla:SY85_11130, pmob:HG718_01310, bra:BRADO1063, ahu:A6A40_03165, ccoi:YSU_00810, aol:S58_11700, hpc:HPPC_00540, daa:AKL17_2636

Subsystem: Selenocompound metabolism